Butanoate metabolism in Salmonella enterica subsp enterica serovar Hadar str RI 05P066
Subsystem of AGORA2 Salmonella enterica subsp enterica serovar Hadar str RI 05P066, a genome-scale metabolic model of Salmonella enterica subsp enterica serovar Hadar str RI 05P066, version 2.01. It holds 12 reactions and 13 genes.

- (S)-3-hydroxybutanoyl-CoA(4-) <=> (R)-3-hydroxybutanoyl-CoA(4-) in the cytosol. (S)-3-Hydroxybutanoyl-coa[c] 3-epimerase (EC 5.1.2.3), encoded by (SEH_RS22225 or SEH_RS15980) or (SEH_RS22225 or SEH_RS15980). MetaNetX MNXR6494.
- (R)-3-hydroxybutyrate + NAD+ <=> Acetoacetate + H+ + NADH in the cytosol. (R)-3-Hydroxybutanoate:NAD+ oxidoreductase (EC 1.1.1.30), encoded by SEH_RS17450. MetaNetX MNXR943.
- Acetoacetate <=> 3-Butynoate + H2O in the cytosol. Acetoacetate hydro-lyase, encoded by WP_000157764.1.
- Acetoacetyl-CoA + Acetate <=> Acetoacetate + Acetyl-CoA in the cytosol. Acetyl-CoA:acetoacetyl-CoA transferase, reversible (EC 2.8.3.8), encoded by SEH_RS24970 and SEH_RS24970. MetaNetX MNXR340.
- 4-Hydroxybutanoate + Acetyl-CoA <=> 4-Hydroxybutyryl-CoA + Acetate in the cytosol. acetyl-CoA: 4-hydroxybutanoate CoA transferase (EC 2.8.3.-), encoded by SEH_RS21440. MetaNetX MNXR16028.
- Acetate + Butanoyl-CoA <=> Acetyl-CoA + Butyrate in the cytosol. Acetyl-CoA:butyrate-CoA transferase, reversible (EC 2.8.3.8), encoded by SEH_RS24970 and SEH_RS24970. MetaNetX MNXR980.
- Glutaconoyl-CoA <=> crotonoyl-CoA(4-) + CO2 in the cytosol. Glutaconyl-1-CoA carboxy-lyase, encoded by WP_001180862.1.
- crotonoyl-CoA(4-) + H+ + NADH <=> Butanoyl-CoA + NAD+ in the cytosol. acyl-CoA dehydrogenase (butanoyl-CoA) (EC 1.3.8.1), encoded by SEH_RS05695. MetaNetX MNXR410.
- FAD + glutaryl-CoA(5-) + H+ => crotonoyl-CoA(4-) + CO2 + FADH2 in the cytosol. glutaryl-CoA dehydrogenase (EC 1.3.8.6), no gene assigned. MetaNetX MNXR83034.
- Hydroxymethylglutaryl-CoA => Acetoacetate + Acetyl-CoA in the cytosol. Hydroxymethylglutaryl-CoA lyase (EC 4.1.3.4), encoded by SEH_RS21430. MetaNetX MNXR2984.
- H2O + NAD+ + Succinic semialdehyde <=> 2 H+ + NADH + Succinate in the cytosol. succinate-semialdehyde dehydrogenase (NAD), reversible (EC 1.2.1.16, 1.2.1.24), encoded by (SEH_RS19350 or SEH_RS10825) or WP_000450730.1. MetaNetX MNXR4909.
- H2O + NADP+ + Succinic semialdehyde <=> 2 H+ + NADPH + Succinate in the cytosol. succinate-semialdehyde dehydrogenase (NADP), reversible (EC 1.2.1.16), encoded by SEH_RS18060. MetaNetX MNXR4910.

Genes: SEH_RS22225, SEH_RS15980, WP_000157764.1, SEH_RS24970, SEH_RS21440, SEH_RS05695, SEH_RS17450, WP_001180862.1, SEH_RS21430, SEH_RS19350, SEH_RS10825, WP_000450730.1, SEH_RS18060